I48 (AGStecher/OMM12-Resource): L-asparagine degradation II
Organism: Bacteroides caecimuris
3 reactions and 1 gene.

- H2O + 2-Oxoglutaramate → 2-Oxoglutarate + NH3 in the cytosol. 2-Oxoglutaramate amidohydrolase (EC 3.5.1.3), encoded by QQR17901_1.
- H2O + 2-Oxosuccinamate → NH3 + Oxaloacetate in the cytosol. 2-Oxosuccinamate amidohydrolase (EC 3.5.1.3), encoded by QQR17901_1.
- H2O + Monoamide of a dicarboxylic acid ⇌ NH3 + Dicarboxylate in the cytosol. Monoamide of a dicarboxylic acid amidohydrolase (EC 3.5.1.3), encoded by QQR17901_1.